Glycine, serine and threonine metabolism in Streptococcus thermophilus
Subsystem of 1308.1128 (emmamglass/ProbioticsAndWomensHealth), a genome-scale metabolic model of Streptococcus thermophilus. It holds 16 reactions and 19 genes.
The model file names no subsystems; reactions are grouped by the subsystem or pathway that their identifiers have in BiGG, VMH, KEGG or MetaCyc, so a group may be only a fragment of its pathway.
Identifiers like bco:Bcell_3360 are KEGG genes, often of other species, which seem to stand in for this genome's matching genes.

reaction | equation | compartment | EC | gene rule | PMID
rxn16641_c: R09800 | Ectoine + H2O ⇌ (2S)-2-acetamido-4-aminobutanoate | cytosol | 3.5.4.44 | bco:Bcell_3360 or vil:CFK37_11340 | -
rxn16642_c: N2-acetyl-L-2,4-diaminobutanoate amidohydrolase | (2S)-2-acetamido-4-aminobutanoate + H2O ⇌ Acetate + L-2,4-Diaminobutyrate | cytosol | 3.5.1.-, 3.5.1.125 | daa:AKL17_0185 | -
rxn30386_c: dihydrolipoylprotein:NAD+ oxidoreductase | Dihydrolipolprotein + NAD ⇌ Lipoylprotein + NADH + H+ | cytosol | 1.8.1.4 | stl:stu1048 | -
rxn20630_c: 3Php Transaminase | phosphoserine + 2-Oxoglutarate ⇌ 3-Phosphonooxypyruvate + L-Glutamate | cytosol | 2.6.1.52 | stc:str1529 | -
rxn31801_c: Phosphoglycerate Dehydrogenase | NAD + 3-Phosphoglycerate ⇌ NADH + H+ + 3-Phosphonooxypyruvate | cytosol | 1.1.1.95 | stc:str1527 | -
rxn38153_c: ATP:L-homoserine O-phosphotransferase | ATP + L-Homoserine → O-Phospho-L-homoserine + ADP + H+ | cytosol | 2.7.1.39 | sthe:T303_03455 | -
rxn31088_c: O-Phospho-L-homoserine phospho-lyase (adding water) | H2O + O-Phospho-L-homoserine → Phosphate + L-Threonine | cytosol | 4.2.3.1, 4.2.99.2 | stc:str1878 | -
rxn30143_c: L-serine dehydratase | L-Threonine → NH3 + 2-Oxobutyrate | cytosol | 4.3.1.19 | stl:stu0150 | -
rxn27933_c: Homoserine Dehydrogenase | NAD + L-Homoserine ⇌ NADH + H+ + L-Aspartate4-semialdehyde | cytosol | 1.1.1.3 | stc:str0469 | -
rxn33374_c: Aspartate-Semialdehyde Dehydrogenase | NADPH + 4-Phospho-L-aspartate + H+ ⇌ NADP + L-Aspartate4-semialdehyde + Phosphate | cytosol | 1.2.1.11 | stc:str1298 or kci:CKCE_0405 | -
rxn27932_c: Homoserine Dehydrogenase | NADP + L-Homoserine ⇌ NADPH + H+ + L-Aspartate4-semialdehyde | cytosol | 1.1.1.3 | stc:str0469 | -
rxn27724_c: Aspartate Kinase | ATP + L-Aspartate ⇌ ADP + 4-Phospho-L-aspartate | cytosol | 2.7.2.4 | stl:stu0378 | -
rxn30983_c: L-O-Phosphoserine phosphohydrolase | H2O + phosphoserine → Phosphate + L-Serine | cytosol | 3.1.3.3 | stc:str1519 | -
rxn32961_c: L-Serine Ammonia-Lyase | L-Serine → NH3 + Pyruvate | cytosol | 4.2.1.13, 4.3.1.17, 4.3.1.19 | stl:stu0150 or sths:AVT04_08300 or stl:stu1317 | -
rxn38130_c: 5,10-Methylenetetrahydrofolate:glycine hydroxymethyltransferase | L-Serine + Tetrahydrofolate ⇌ Glycine + 5-10-Methylenetetrahydrofolate + H2O | cytosol | 2.1.2.1 | stl:stu0755 | -
rxn33994_c: Tryptophan Synthase | L-Serine + Indoleglycerol phosphate ⇌ H2O + L-Tryptophan + Glyceraldehyde3-phosphate | cytosol | 4.2.1.20 | stl:stu1587 or stl:stu1588 | -